Tropane, piperidine and pyridine alkaloid biosynthesis in Sphingobium japonicum (strain NBRC 101211 / UT26S)
Subsystem of Path2Models BMID000000140570, a genome-scale metabolic model of Sphingobium japonicum (strain NBRC 101211 / UT26S). It holds 4 reactions and 8 genes.
The model assigns no subsystems; reactions are grouped by the KEGG pathway of their KEGG reaction, so a group may be only a fragment of its pathway. Arrows are two-way because the pipeline did not curate directions.

1. L-Phenylalanine:2-oxoglutarate aminotransferase (MNXR32168_i), EC 2.6.1.1, 2.6.1.24, 2.6.1.42, 2.6.1.5, 2.6.1.57, 2.6.1.58, 2.6.1.60, 2.6.1.7, 2.6.1.9
   2-oxoglutarate + L-phenylalanine <=> keto-phenylpyruvate + L-glutamate  (intracellular)
   Genes: SJA_C2_04270 or SJA_C1_01210 or SJA_C1_24720 or SJA_C1_24730 or SJA_C1_08150 or MetaCyc_GHEL_829_MONOMER or MetaCyc_GHEL_2119_MONOMER or MetaCyc_GHEL_4023_MONOMER

2. L-phenylalanine:pyruvate aminotransferase (MNXR8072_i), EC 2.6.1.58
   pyruvate + L-phenylalanine <=> keto-phenylpyruvate + L-alanine zwitterion  (intracellular)
   Genes: SJA_C1_01210 or SJA_C1_08150 or SJA_C1_24720 or SJA_C1_24730 or SJA_C2_04270

3. (S)-2-Amino-6-oxohexanoate hydro-lyase (spontaneous) (MNXR317_i), EC 1.4.1.18
   H(+) + H2O + L-1-piperideine-6-carboxylate <=> allysine zwitterion  (intracellular)

4. L-Lysine:NAD+ 6-oxidoreductase (deaminating) (MNXR7284_i), EC 1.4.1.18
   H2O + L-lysinium(1+) + NAD(+) <=> H(+) + NADH(2-) + NH4(+) + allysine zwitterion  (intracellular)

Genes: SJA_C2_04270, SJA_C1_01210, SJA_C1_24720, SJA_C1_24730, SJA_C1_08150, MetaCyc_GHEL_829_MONOMER, MetaCyc_GHEL_2119_MONOMER, MetaCyc_GHEL_4023_MONOMER